Pathway: Degradation of aromatic compounds - Neisseria cinerea
KEGG pathway ncz01220
Organism: Neisseria cinerea (Prokaryotes > Bacteria > Betaproteobacteria > Neisseria)
Genes are placed on KEGG's reference pathway by orthology. The organism may not use every step.
Class: Pathway map

Reactions
- 2-Hydroxymuconate <=> gamma-Oxalocrotonate (R03966, EC 5.3.2.6). Catalysed by 4-oxalocrotonate tautomerase: NCTC10294_00961.
- 2-Hydroxy-5-methyl-cis,cis-muconate <=> 2-Oxo-5-methyl-cis-muconate (R05389, EC 5.3.2.6). Catalysed by 4-oxalocrotonate tautomerase: NCTC10294_00961.
- 4-Hydroxyphenylacetate => 3,4-Dihydroxyphenylacetate. 4-Hydroxyphenylacetate + Oxygen + NADH + H+ <=> 3,4-Dihydroxyphenylacetate + NAD+ + H2O (R02698, EC 1.14.14.9). Catalysed by flavin reductase (NADH): hpaC (NCTC10294_01307).
- 1-Hydroxymethylnaphthalene => 1-Naphthaldehyde. 1-Hydroxymethylnaphthalene + NAD+ <=> 1-Naphthaldehyde + NADH + H+ (R06917, EC 1.1.1.1). Catalysed by S-(hydroxymethyl)glutathione dehydrogenase / alcohol dehydrogenase: adhC (NCTC10294_00817); alcohol dehydrogenase, propanol-preferring: adhA (NCTC10294_00197).
- (2-Naphthyl)methanol => 2-Naphthaldehyde. (2-Naphthyl)methanol + NAD+ <=> 2-Naphthaldehyde + NADH + H+ (R06927, EC 1.1.1.1). Catalysed by S-(hydroxymethyl)glutathione dehydrogenase / alcohol dehydrogenase: adhC; alcohol dehydrogenase, propanol-preferring: adhA.
